SRR9274745.asm1 (Gibbons-Lab/2021_microbiome_course_data): Glycine and Serine Metabolism
Organism: an organism or community that the file does not name
10 reactions and 15 genes.
The model file names no subsystems; reactions are grouped by the subsystem or pathway that their identifiers have in BiGG, VMH, KEGG or MetaCyc, so a group may be only a fragment of its pathway.

- (S)-2-Hydroxyglutarate + NAD+ <-> 2-Oxoglutarate + H+ + NADH in the cytosol. (S)-alpha-hydroxyglutarate dehydrogenase (EC 1.1.1.272, 1.1.1.399), encoded by k141_33_71 or k141_39_22.
- ATP + (R)-Glycerate -> D-Glycerate 2-phosphate + ADP + H+ in the cytosol. Glycerate kinase (EC 2.7.1.165, 2.7.1.31), encoded by k141_47_59.
- L-Aspartate 4-semialdehyde + H+ + NADH -> L-Homoserine + NAD+ in the cytosol. Homoserine dehydrogenase  NADH   irreversible (EC 1.1.1.3), encoded by k141_48_33.
- 3-Phospho-D-glycerate + NAD+ -> 3-Phosphohydroxypyruvate + H+ + NADH in the cytosol. Phosphoglycerate dehydrogenase (EC 1.1.1.95), encoded by k141_18_112 or k141_39_22 or k141_7_94 or (k141_18_112 and k141_39_22).
- 3-Phosphohydroxypyruvate + L-Glutamate -> 2-Oxoglutarate + O-Phospho-L-serine in the cytosol. Phosphoserine transaminase (EC 2.6.1.52), encoded by k141_18_25.
- H2O + O-Phospho-L-serine -> Phosphate + L-Serine in the cytosol. Phosphoserine phosphatase (L-serine) (EC 3.1.3.3), encoded by k141_32_41 or k141_33_60 or (k141_28_15 and k141_33_60).
- L-Serine + 5,6,7,8-Tetrahydrofolate <-> Glycine + H2O + 5,10-Methylenetetrahydrofolate in the cytosol. Glycine hydroxymethyltransferase, reversible (EC 2.1.2.1), encoded by k141_66_37.
- L-Serine -> Ammonium + Pyruvate in the cytosol. L-serine deaminase (EC 4.3.1.15, 4.3.1.17, 4.3.1.19), encoded by k141_22_22 or k141_66_22.
- D-Serine -> Ammonium + Pyruvate in the cytosol. D-serine deaminase (EC 4.3.1.18), encoded by k141_66_22.
- NAD+ + L-Threonine -> L-2-Amino-3-oxobutanoate + H+ + NADH in the cytosol. L-threonine dehydrogenase (EC 1.1.1.103), encoded by k141_18_10 or k141_65_2.

Genes: k141_33_71, k141_39_22, k141_66_37, k141_47_59, k141_48_33, k141_18_112, k141_7_94, k141_18_25, k141_32_41, k141_33_60, k141_28_15, k141_66_22, k141_22_22, k141_18_10, k141_65_2